Lysine biosynthesis in an organism or community that the file does not name
Subsystem of SRR9220769.asm1 (Gibbons-Lab/2021_microbiome_course_data), a genome-scale metabolic model of an organism or community that the file does not name. It holds 7 reactions and 3 genes.
The model file names no subsystems; reactions are grouped by the subsystem or pathway that their identifiers have in BiGG, VMH, KEGG or MetaCyc, so a group may be only a fragment of its pathway.

1. Dihydrodipicolinate reductase (NADH) reversible, EC 1.3.1.26
   2,3-Dihydrodipicolinate + H+ + NADH -> NAD+ + 2,3,4,5-Tetrahydrodipicolinate  (cytosol)
   Genes: k141_35_15

2. L-2,3,4,5-tetrahydrodipicolinate N2-acetyltransferase, EC 2.3.1.-, 2.3.1.89
   Acetyl-CoA + H2O + 2,3,4,5-Tetrahydrodipicolinate <-> CoA + N-Acetyl-L-2-amino-6-oxopimelate  (cytosol)
   Genes: k141_35_16

3. E N-acetyl-L,L-diaminopimelate aminotransferase, EC 2.6.1.-
   L-Glutamate + N-Acetyl-L-2-amino-6-oxopimelate <-> 2-Oxoglutarate + N6-Acetyl-LL-2,6-diaminoheptanedioate  (cytosol)

4. AACT
   Acetyl-CoA + 2-Oxoglutarate + H2O + 2 H+ <-> CoA + 2 Hydroxybutane 1 2 4 tricarboxylate C7H7O7  (cytosol)

5. HCITI
   2 Hydroxybutane 1 2 4 tricarboxylate C7H7O7 <-> Homoisocitrate C7H7O7  (cytosol)

6. HICITD
   Homoisocitrate C7H7O7 + NAD+ <-> 2 Oxoadipate + CO2 + 3 H+ + NADH  (cytosol)

7. N-acetyl-L,L-diaminopimelate deacetylase, EC 3.5.1.47
   H2O + N6-Acetyl-LL-2,6-diaminoheptanedioate <-> LL-2,6-Diaminoheptanedioate + Acetate  (cytosol)
   Genes: k141_35_19